One subsystem of AGORA2 Escherichia coli DEC10D, a genome-scale metabolic model of Escherichia coli DEC10D, version 2.01: 28 reactions and 17 genes.

- 2-Octaprenyl-3-methyl-6-methoxy-1,4-benzoquinone + NADPH + O2 -> H2O + NADP+ + 2-Octaprenyl-3-methyl-5-hydroxy-6-methoxy-1,4-benzoquinone in the cytosol. oxidoreductase (EC 1.14.13.-), encoded by 868183.3.761_16.peg.
- S-Adenosyl-L-methionine + 2-Octaprenyl-3-methyl-5-hydroxy-6-methoxy-1,4-benzoquinone <-> S-Adenosyl-L-homocysteine + Ubiquinone-8 in the cytosol. 3-demethylubiquinone-9 3-o-methyltransferase (EC 2.1.1.64), encoded by 868183.3.3029_11.peg or 868183.3.3029_11.peg.
- S-Adenosyl-L-homocysteine + Menaquinol 7 + NADP+ -> 2-Demethylmenaquinone 7 + S-Adenosyl-L-methionine + NADPH in the cytosol. S-adenosylmethione,2-demthylmenaquinone methyltransferase (menaquinone 7), no gene assigned.
- 2-Demethylmenaquinone 7 + CO2 + NADH + Diphosphate -> 1,4-Dihydroxy-2-naphthoate + all-trans-Heptaprenyl diphosphate + NAD+ in the cytosol. 1,4-dihydroxy-2-naphthoate polyprenyltransferase (EC 2.5.1.74), no gene assigned.
- 1,4-Dihydroxy-2-naphthoate + all-trans-Octaprenyl diphosphate -> 2-Demethylmenaquinone 8 + CO2 + H+ + Diphosphate in the cytosol. 1,4-dihydroxy-2-naphthoate octaprenyltransferase, encoded by 868183.3.4469.peg.
- 2-Demethylmenaquinone 8 + S-Adenosyl-L-methionine <-> S-Adenosyl-L-homocysteine + H+ + Menaquinone 8 in the cytosol. S-adenosylmethione:2-demthylmenaquinone methyltransferase (menaquinone 8), encoded by 868183.3.183.peg.
- 1,4-Dihydroxy-2-naphthoate + H+ + all-trans-Octaprenyl diphosphate -> 2-Demethylmenaquinol 8 + CO2 + Diphosphate in the cytosol. 1,4-dihydroxy-2-naphthoate octaprenyltransferase (EC 2.5.1.74), no gene assigned.
- 2-Demethylmenaquinol 8 + S-Adenosyl-L-methionine -> S-Adenosyl-L-homocysteine + H+ + Menaquinol 8 in the cytosol. S-adenosylmethione:2-demthylmenaquinole methyltransferase (menaquinone 8) (EC 2.1.1.163), no gene assigned.
- 2-Octaprenyl-3-methyl-5-hydroxy-6-methoxy-1,4-benzoquinol + S-Adenosyl-L-methionine -> S-Adenosyl-L-homocysteine + H+ + Ubiquinol-8 in the cytosol. 3-Dimethylubiquinonol 3-methyltransferase (EC 2.1.1.64), no gene assigned.
- 2-Octaprenyl-6-hydroxyphenol + S-Adenosyl-L-methionine -> 2-Octaprenyl-6-methoxyphenol + S-Adenosyl-L-homocysteine + H+ in the cytosol. 2-octaprenyl-6-hydroxyphenol methylase (EC 2.1.1.222, 2.1.1.64), encoded by 868183.3.3029_11.peg or 868183.3.3029_11.peg.
- 2-Octaprenyl-6-methoxyphenol + O2 -> 2-Octaprenyl-6-methoxy-1,4-benzoquinone + H2O in the cytosol. 2-octaprenyl-6-methoxyphenol hydroxylase (EC 1.14.13.-), encoded by 868183.3.3829.peg.
- 2-Octaprenyl-6-methoxyphenol + 2 ATP + 3 H2O + NAD+ -> 2-Octaprenyl-6-methoxy-1,4-benzoquinol + 2 ADP + 3 H+ + NADH + 2 phosphate in the cytosol. 2-octaprenyl-6-methoxyphenol hydroxylase (anaerobic) (EC 1.14.13.-), no gene assigned.
- 2-Octaprenyl-6-methoxy-1,4-benzoquinol + S-Adenosyl-L-methionine -> 2-Octaprenyl-3-methyl-6-methoxy- 1,4-benzoquinol + S-Adenosyl-L-homocysteine + H+ in the cytosol. 2-Octaprenyl-6-methoxy-benzoquinol methylase (EC 2.1.1.201), no gene assigned.
- 2-Octaprenyl-3-methyl-6-methoxy- 1,4-benzoquinol + 2 ATP + 3 H2O + NAD+ -> 2-Octaprenyl-3-methyl-5-hydroxy-6-methoxy-1,4-benzoquinol + 2 ADP + 3 H+ + NADH + 2 phosphate in the cytosol. 2-Octaprenyl-3-methyl-6-methoxy-1,4-benzoquinol hydroxylase (anaerobic) (EC 1.14.13.-), no gene assigned.
- chorismate -> 4-hydroxybenzoate + Pyruvate in the cytosol. Chorismate pyruvate lyase (EC 4.1.3.40), encoded by 868183.3.5023_1.peg.
- 4-hydroxybenzoate + all-trans-Octaprenyl diphosphate -> 3-Octaprenyl-4-hydroxybenzoate + Diphosphate in the cytosol. Hydroxybenzoate octaprenyltransferase (EC 2.5.1.39), encoded by 868183.3.5024_4.peg.
- 3-Octaprenyl-4-hydroxybenzoate + H+ -> 2-Octaprenylphenol + CO2 in the cytosol. Octaprenyl-hydroxybenzoate decarboxylase (EC 4.1.1.-), encoded by 868183.3.191_6.peg.
- 2-Octaprenylphenol + H+ + NADPH + O2 -> 2-Octaprenyl-6-hydroxyphenol + H2O + NADP+ in the cytosol. R04987 (EC 1.14.13.-), encoded by 868183.3.3828.peg.
- 2-Octaprenylphenol + 2 ATP + 3 H2O + NAD+ -> 2-Octaprenyl-6-hydroxyphenol + 2 ADP + 3 H+ + NADH + 2 phosphate in the cytosol. 2-Octaprenylphenol hydroxylase (anaerobic), no gene assigned.
- 2-Oxoglutarate + H+ + Isochorismate <-> 2-Succinyl-6-hydroxy-2,4-cyclohexadiene-1-carboxylate + CO2 + Pyruvate in the cytosol. 2 succinyl 6 hydroxy 2 4 cyclohexadiene 1 carboxylate synthase (EC 4.2.99.20, 2.2.1.9), no gene assigned.
- 2-Succinyl-6-hydroxy-2,4-cyclohexadiene-1-carboxylate -> H2O + o-Succinylbenzoate in the cytosol. O-succinylbenzoate-CoA synthase (EC 4.2.1.-), encoded by 868183.3.3058.peg.
- ATP + CoA + o-Succinylbenzoate -> AMP + Diphosphate + O-Succinylbenzoyl-CoA in the cytosol. o-succinylbenzoate-CoA ligase (EC 6.2.1.26), encoded by 868183.3.3057.peg.
- H+ + O-Succinylbenzoyl-CoA -> 1,4-Dihydroxy-2-naphthoyl-CoA + H2O in the cytosol. 1,4-dihydroxy-2-naphthoyl-CoA synthase, encoded by BE96_RS15315.
- 1,4-Dihydroxy-2-naphthoyl-CoA + H2O -> CoA + 1,4-Dihydroxy-2-naphthoate + H+ in the cytosol. 1,4-dihydroxy-2-naphthoyl-CoA hydrolase, encoded by 868183.3.2235.peg.
- O-Succinylbenzoyl-CoA -> CoA + 1,4-Dihydroxy-2-naphthoate in the cytosol. naphthoate synthase (EC 4.1.3.36), encoded by 868183.3.3059.peg.
- chorismate <-> Isochorismate in the cytosol. isochorismate synthase (EC 5.4.99.6), encoded by 868183.3.3062.peg.
- 2-Oxoglutarate + H+ + Isochorismate -> 2-Succinyl-5-enolpyruvyl-6-hydroxy-3-cyclohexene-1-carboxylate + CO2 in the cytosol. 2-succinyl-5-enolpyruvyl-6-hydroxy-3-cyclohexene-1-carboxylic-acid synthase (EC 2.2.1.9), encoded by 868183.3.3061.peg.
- 2-Succinyl-5-enolpyruvyl-6-hydroxy-3-cyclohexene-1-carboxylate -> 2-Succinyl-6-hydroxy-2,4-cyclohexadiene-1-carboxylate + Pyruvate in the cytosol. 2-succinyl-6-hydroxy-2,4-cyclohexadiene-1-carboxylate synthase (EC 4.2.99.20), encoded by 868183.3.3060.peg.

Subsystem: Ubiquinone and other terpenoid-quinone biosynthesis